Cardiolipin Biosynthesis CL(18:1(9Z)/20:5(5Z,8Z,11Z,14Z,17Z)/16:0/18:4(6Z,9Z,12Z,15Z)) (PW298799)

Organism: Mus musculus
Category: Metabolic
Propagated by homology from PW217428

Reactions among these elements
1. Dihydroxyacetone phosphate + NADH => Glycerol 3-phosphate + NAD; enzyme: Glycerol-3-phosphate dehydrogenase [NAD(+)], cytoplasmic (Gpd1)
2. CDP-DG(18:1(9Z)/20:5(5Z,8Z,11Z,14Z,17Z)) + Glycerol 3-phosphate => PGP(18:1(9Z)/20:5(5Z,8Z,11Z,14Z,17Z)) + Cytidine monophosphate; enzyme: CDP-diacylglycerol--glycerol-3-phosphate 3-phosphatidyltransferase, mitochondrial
3. Oleoyl-CoA + Glycerol 3-phosphate => Coenzyme A + LysoPA(18:1(9Z)/0:0); enzyme: Glycerol-3-phosphate acyltransferase (Gpam), glycerol-3-phosphate acyltransferase
4. LysoPA(18:1(9Z)/0:0) + Eicosapentaenoyl-CoA => Coenzyme A + PA(18:1(9Z)/20:5(5Z,8Z,11Z,14Z,17Z)); enzyme: 1-Acyl-sn-glycerol-3-phosphate acyltransferase epsilon

Proteins
Glycerol-3-phosphate dehydrogenase [NAD(+)], cytoplasmic (Gpd1, P13707); Glycerol-3-phosphate dehydrogenase [NAD(+)], cytoplasmic (Gpd1, Q5DTS5); 1-Acyl-sn-glycerol-3-phosphate acyltransferase epsilon (Agpat5, Q9D1E8); 1-acyl-sn-glycerol-3-phosphate acyltransferase epsilon (Agpat5, Q8CGN6); Phosphatidate cytidylyltransferase 2 (Cds2, Q99L43); Phosphatidate cytidylyltransferase 2 (Cds2, Q6NSU1); CDP-diacylglycerol--glycerol-3-phosphate 3-phosphatidyltransferase, mitochondrial (Pgs1, Q8BHF7); CDP-diacylglycerol--glycerol-3-phosphate 3-phosphatidyltransferase, mitochondrial (Pgs1, Q8R4R7); Phosphatidylglycerophosphatase and protein-tyrosine phosphatase 1 (Ptpmt1, Q66GT5); Phosphatidylglycerophosphatase and protein-tyrosine phosphatase 1 (Ptpmt1, Q9D622); Glycerol-3-phosphate acyltransferase; Cardiolipin synthase

Genes in the diagram
Gpam, Crls1

Metabolites
CDP-DG(18:1(9Z)/20:5(5Z,8Z,11Z,14Z,17Z)); Coenzyme A; Cytidine monophosphate; Cytidine triphosphate; Dihydroxyacetone phosphate; Eicosapentaenoyl-CoA; Glycerol 3-phosphate; Hydrogen Ion; LysoPA(18:1(9Z)/0:0); NAD; NADH; Oleoyl-CoA; PA(18:1(9Z)/20:5(5Z,8Z,11Z,14Z,17Z)); PG(16:0/16:0); PGP(18:1(9Z)/20:5(5Z,8Z,11Z,14Z,17Z)); Phosphate; Pyrophosphate; Water

Description
Cardiolipin (CL) is an important component of the inner mitochondrial membrane where it constitutes about 20% of the total lipid composition. It is essential for the optimal function of numerous enzymes that are involved in mitochondrial energy metabolism (Wikipedia). Cardiolipin biosynthesis occurs mainly in the mitochondria, but there also exists an alternative synthesis route for CDP-diacylglycerol that takes place in the endoplasmic reticulum. This second route may supplement this pathway. All membrane-localized enzymes are coloured dark green in the image. First, dihydroxyacetone phosphate (or glycerone phosphate) from glycolysis is used by the cytosolic enzyme glycerol-3-phosphate dehydrogenase [NAD(+)] to synthesize sn-glycerol 3-phosphate. Second, the mitochondrial outer membrane enzyme glycerol-3-phosphate acyltransferase esterifies an acyl-group to the sn-1 position of sn-glycerol 3-phosphate to form 1-acyl-sn-glycerol 3-phosphate (lysophosphatidic acid or LPA). Third, the enzyme 1-acyl-sn-glycerol-3-phosphate acyltransferase converts LPA into phosphatidic acid (PA or 1,2-diacyl-sn-glycerol 3-phosphate) by esterifying an acyl-group to the sn-2 position of the glycerol backbone. PA is then transferred to the inner mitochondrial membrane to continue cardiolipin synthesis. Fourth, magnesium-dependent phosphatidate cytidylyltransferase catalyzes the conversion of PA into CDP-diacylglycerol. Fifth, CDP-diacylglycerol--glycerol-3-phosphate 3-phosphatidyltransferase synthesizes phosphatidylglycerophosphate (PGP). Sixth, phosphatidylglycerophosphatase and protein-tyrosine phosphatase dephosphorylates PGP to form phosphatidylglycerol (PG). Last, cardiolipin synthase catalyzes the synthesis of cardiolipin by transferring a phosphatidyl group from a second CDP-diacylglycerol to PG. It requires a divalent metal cation cofactor.